Pathway: Biosynthesis of amino acids - Staphylococcus aureus subsp. aureus MW2 (CA-MRSA)
KEGG pathway sam01230
Organism: Staphylococcus aureus subsp. aureus MW2 (CA-MRSA) (Prokaryotes > Bacteria > Bacilli > Staphylococcus)
Projected from a reference pathway through KEGG orthologs, so not all of it need apply to this organism.
Class: Pathway map

## Valine/isoleucine biosynthesis, pyruvate => valine / 2-oxobutanoate => isoleucine (module M00019, complete in this genome)
1) Pyruvate => (S)-2-Acetolactate. (S)-2-Acetolactate + CO2 <=> 2 Pyruvate (R00226, EC 2.2.1.6). Catalysed by acetolactate synthase I/II/III large subunit: ilvB (MW1978), alsS (MW2132); acetolactate synthase I/III small subunit: ORFID:MW1979 (MW1979).
2) (S)-2-Acetolactate <=> 3-Hydroxy-3-methyl-2-oxobutanoic acid (R05071, EC 1.1.1.86). Catalysed by ketol-acid reductoisomerase: ilvC (MW1980).
3) 3-Hydroxy-3-methyl-2-oxobutanoic acid => (R)-2,3-Dihydroxy-3-methylbutanoate. (R)-2,3-Dihydroxy-3-methylbutanoate + NADP+ <=> 3-Hydroxy-3-methyl-2-oxobutanoic acid + NADPH + H+ (R04440, EC 1.1.1.86). Catalysed by ketol-acid reductoisomerase: ilvC.
Alternative to steps 2-3: (S)-2-Acetolactate => (R)-2,3-Dihydroxy-3-methylbutanoate. (R)-2,3-Dihydroxy-3-methylbutanoate + NADP+ <=> (S)-2-Acetolactate + NADPH + H+ (R04439, EC 1.1.1.86). Catalysed by ketol-acid reductoisomerase: ilvC.
4) (R)-2,3-Dihydroxy-3-methylbutanoate => 3-Methyl-2-oxobutanoic acid. (R)-2,3-Dihydroxy-3-methylbutanoate <=> 3-Methyl-2-oxobutanoic acid + H2O (R04441, EC 4.2.1.9). Catalysed by dihydroxy-acid dehydratase: ilvD (MW1977).
5) 3-Methyl-2-oxobutanoic acid <=> L-Valine. L-Valine + 2-Oxoglutarate <=> 3-Methyl-2-oxobutanoic acid + L-Glutamate (R01214, EC 2.6.1.42). Catalysed by branched-chain amino acid aminotransferase: ilvE (MW0509).
6) New starting compound: 2-Oxobutanoate => (S)-2-Aceto-2-hydroxybutanoate. Pyruvate + 2-Oxobutanoate <=> (S)-2-Aceto-2-hydroxybutanoate + CO2 (R08648, EC 2.2.1.6). Catalysed by acetolactate synthase I/II/III large subunit: ilvB, alsS; acetolactate synthase I/III small subunit: ORFID:MW1979.
7) (S)-2-Aceto-2-hydroxybutanoate <=> (R)-3-Hydroxy-3-methyl-2-oxopentanoate (R05069, EC 1.1.1.86). Catalysed by ketol-acid reductoisomerase: ilvC.
8) (R)-3-Hydroxy-3-methyl-2-oxopentanoate => (R)-2,3-Dihydroxy-3-methylpentanoate. (R)-2,3-Dihydroxy-3-methylpentanoate + NADP+ <=> (R)-3-Hydroxy-3-methyl-2-oxopentanoate + NADPH + H+ (R05068, EC 1.1.1.86). Catalysed by ketol-acid reductoisomerase: ilvC.
9) (R)-2,3-Dihydroxy-3-methylpentanoate => (S)-3-Methyl-2-oxopentanoic acid. (R)-2,3-Dihydroxy-3-methylpentanoate <=> (S)-3-Methyl-2-oxopentanoic acid + H2O (R05070, EC 4.2.1.9). Catalysed by dihydroxy-acid dehydratase: ilvD.
10) (S)-3-Methyl-2-oxopentanoic acid <=> L-Isoleucine. L-Isoleucine + 2-Oxoglutarate <=> (S)-3-Methyl-2-oxopentanoic acid + L-Glutamate (R02199, EC 2.6.1.42). Catalysed by branched-chain amino acid aminotransferase: ilvE.

## Methionine biosynthesis, aspartate => homoserine => methionine (module M00017, complete in this genome)
1) L-Aspartate => 4-Phospho-L-aspartate. ATP + L-Aspartate <=> ADP + 4-Phospho-L-aspartate (R00480, EC 2.7.2.4). Catalysed by aspartate kinase: ORFID:MW1214 (MW1214), lysC (MW1281).
2) 4-Phospho-L-aspartate => L-Aspartate 4-semialdehyde. L-Aspartate 4-semialdehyde + Orthophosphate + NADP+ <=> 4-Phospho-L-aspartate + NADPH + H+ (R02291, EC 1.2.1.11). Catalysed by aspartate-semialdehyde dehydrogenase: asd (MW1282).
3) L-Aspartate 4-semialdehyde => L-Homoserine. L-Homoserine + NAD+ <=> L-Aspartate 4-semialdehyde + NADH + H+ (R01773, EC 1.1.1.3). Catalysed by homoserine dehydrogenase: dhoM (MW1215). Alternatively: L-Homoserine + NADP+ <=> L-Aspartate 4-semialdehyde + NADPH + H+ (R01775, EC 1.1.1.3). Catalysed by homoserine dehydrogenase: dhoM.
4) L-Homoserine => O-Succinyl-L-homoserine. Succinyl-CoA + L-Homoserine <=> CoA + O-Succinyl-L-homoserine (R01777, EC 2.3.1.46). Catalysed by homoserine O-acetyltransferase/O-succinyltransferase: ORFID:MW0012 (MW0012).
5) O-Succinyl-L-homoserine => L-Cystathionine. O-Succinyl-L-homoserine + L-Cysteine <=> L-Cystathionine + Succinate (R03260, EC 2.5.1.48). Catalysed by cystathionine gamma-synthase: ORFID:MW0335 (MW0335).
6) From the product of step 3: L-Homoserine => O-Phospho-L-homoserine. ATP + L-Homoserine <=> ADP + O-Phospho-L-homoserine (R01771, EC 2.7.1.39). Catalysed by homoserine kinase: thrB (MW1217).
7) O-Phospho-L-homoserine => L-Cystathionine. Reaction R13363. No gene is listed for this step.
8) L-Cystathionine => L-Homocysteine. L-Cystathionine + H2O <=> L-Homocysteine + Ammonia + Pyruvate (R01286, EC 4.4.1.13). Catalysed by cysteine-S-conjugate beta-lyase: ORFID:MW0334 (MW0334).
9) L-Homocysteine => L-Methionine. 5-Methyltetrahydrofolate + L-Homocysteine <=> Tetrahydrofolate + L-Methionine (R00946, EC 2.1.1.13). Catalysed by methionine synthase / methylenetetrahydrofolate reductase (NADH): MW0333. Alternatively: 5-Methyltetrahydropteroyltri-L-glutamate + L-Homocysteine <=> Tetrahydropteroyltri-L-glutamate + L-Methionine (R04405, EC 2.1.1.14). Catalysed by 5-methyltetrahydropteroyltriglutamate--homocysteine methyltransferase: metE (MW0332).

## Shikimate pathway, phosphoenolpyruvate + erythrose-4P => chorismate (module M00022, complete in this genome)
1) Phosphoenolpyruvate + D-Erythrose 4-phosphate => 2-Dehydro-3-deoxy-D-arabino-heptonate 7-phosphate. Phosphoenolpyruvate + D-Erythrose 4-phosphate + H2O <=> 2-Dehydro-3-deoxy-D-arabino-heptonate 7-phosphate + Orthophosphate (R01826, EC 2.5.1.54). Catalysed by 3-deoxy-7-phosphoheptulonate synthase / chorismate mutase: ORFID:MW1680 (MW1680).
2) 2-Dehydro-3-deoxy-D-arabino-heptonate 7-phosphate => 3-Dehydroquinate. 2-Dehydro-3-deoxy-D-arabino-heptonate 7-phosphate <=> 3-Dehydroquinate + Orthophosphate (R03083, EC 4.2.3.4). Catalysed by 3-dehydroquinate synthase: aroB (MW1355).
3) 3-Dehydroquinate => 3-Dehydroshikimate. 3-Dehydroquinate <=> 3-Dehydroshikimate + H2O (R03084, EC 4.2.1.10). Catalysed by 3-dehydroquinate dehydratase I: ORFID:MW0782 (MW0782).
4) 3-Dehydroshikimate => Shikimate. Shikimate + NADP+ <=> 3-Dehydroshikimate + NADPH + H+ (R02413, EC 1.1.1.25). Catalysed by shikimate dehydrogenase: aroE (MW1547).
5) Shikimate => Shikimate 3-phosphate. ATP + Shikimate <=> ADP + Shikimate 3-phosphate (R02412, EC 2.7.1.71). Catalysed by shikimate kinase: (SK) (MW1490).
6) Shikimate 3-phosphate => 5-O-(1-Carboxyvinyl)-3-phosphoshikimate. Phosphoenolpyruvate + Shikimate 3-phosphate <=> Orthophosphate + 5-O-(1-Carboxyvinyl)-3-phosphoshikimate (R03460, EC 2.5.1.19). Catalysed by 3-phosphoshikimate 1-carboxyvinyltransferase: aroA (MW1354).
7) 5-O-(1-Carboxyvinyl)-3-phosphoshikimate => Chorismate. 5-O-(1-Carboxyvinyl)-3-phosphoshikimate <=> Chorismate + Orthophosphate (R01714, EC 4.2.3.5). Catalysed by chorismate synthase: aroC (MW1356).

## Glycolysis, core module involving three-carbon compounds (module M00002, complete in this genome)
1) Glycerone phosphate <=> D-Glyceraldehyde 3-phosphate. D-Glyceraldehyde 3-phosphate <=> Glycerone phosphate (R01015, EC 5.3.1.1). Catalysed by triosephosphate isomerase (TIM): tpi (MW0736).
2) D-Glyceraldehyde 3-phosphate <=> 3-Phospho-D-glyceroyl phosphate. D-Glyceraldehyde 3-phosphate + Orthophosphate + NAD+ <=> 3-Phospho-D-glyceroyl phosphate + NADH + H+ (R01061, EC 1.2.1.12, 1.2.1.59). Catalysed by glyceraldehyde 3-phosphate dehydrogenase (phosphorylating): gap (MW0734); glyceraldehyde-3-phosphate dehydrogenase (NAD(P)+) (phosphorylating): gapB (MW1630). Alternatively: D-Glyceraldehyde 3-phosphate + Orthophosphate + NADP+ <=> 3-Phospho-D-glyceroyl phosphate + NADPH + H+ (R01063, EC 1.2.1.59). Catalysed by glyceraldehyde-3-phosphate dehydrogenase (NAD(P)+) (phosphorylating): gapB.
3) 3-Phospho-D-glyceroyl phosphate <=> 3-Phospho-D-glycerate. ATP + 3-Phospho-D-glycerate <=> ADP + 3-Phospho-D-glyceroyl phosphate (R01512, EC 2.7.2.3). Catalysed by phosphoglycerate kinase: pgk (MW0735).
4) 3-Phospho-D-glycerate <=> 2-Phospho-D-glycerate. 2-Phospho-D-glycerate <=> 3-Phospho-D-glycerate (R01518, EC 5.4.2.11, 5.4.2.12). Catalysed by 2,3-bisphosphoglycerate-dependent phosphoglycerate mutase: ORFID:MW0351 (MW0351), ORFID:MW2339 (MW2339); 2,3-bisphosphoglycerate-independent phosphoglycerate mutase: pgm (MW0737).
5) 2-Phospho-D-glycerate <=> Phosphoenolpyruvate. 2-Phospho-D-glycerate <=> Phosphoenolpyruvate + H2O (R00658, EC 4.2.1.11). Catalysed by enolase 1/2/3: eno (MW0738).
6) Phosphoenolpyruvate => Pyruvate. ATP + Pyruvate <=> ADP + Phosphoenolpyruvate (R00200, EC 2.7.1.40). Catalysed by pyruvate kinase: pykA (MW1641).

## Tryptophan biosynthesis, chorismate => tryptophan (module M00023, complete in this genome)
1) Chorismate => Anthranilate. Chorismate + Ammonia <=> Anthranilate + Pyruvate + H2O (R00985, EC 4.1.3.27). Catalysed by anthranilate synthase component I: ORFID:MW1254 (MW1254); anthranilate synthase component II: trpG (MW1255). Alternatively: Chorismate + L-Glutamine <=> Anthranilate + Pyruvate + L-Glutamate (R00986, EC 4.1.3.27). Catalysed by anthranilate synthase component I: ORFID:MW1254; anthranilate synthase component II: trpG.
2) Anthranilate => N-(5-Phospho-D-ribosyl)anthranilate. N-(5-Phospho-D-ribosyl)anthranilate + Diphosphate <=> Anthranilate + 5-Phospho-alpha-D-ribose 1-diphosphate (R01073, EC 2.4.2.18). Catalysed by anthranilate phosphoribosyltransferase: trpD (MW1256).
3) N-(5-Phospho-D-ribosyl)anthranilate <=> 1-(2-Carboxyphenylamino)-1-deoxy-D-ribulose 5-phosphate (R03509, EC 5.3.1.24). Catalysed by phosphoribosylanthranilate isomerase: trpF (MW1258).
4) 1-(2-Carboxyphenylamino)-1-deoxy-D-ribulose 5-phosphate => Indoleglycerol phosphate. 1-(2-Carboxyphenylamino)-1-deoxy-D-ribulose 5-phosphate <=> Indoleglycerol phosphate + CO2 + H2O (R03508, EC 4.1.1.48). Catalysed by indole-3-glycerol phosphate synthase: trpC (MW1257).
5) Indoleglycerol phosphate => L-Tryptophan. L-Serine + Indoleglycerol phosphate <=> L-Tryptophan + D-Glyceraldehyde 3-phosphate + H2O (R02722, EC 4.2.1.20). Catalysed by tryptophan synthase alpha chain: trpA (MW1260); tryptophan synthase beta chain: trpB (MW1259).

## Pentose phosphate pathway, non-oxidative phase, fructose-6P => ribose-5P (module M00007, complete in this genome)
1) D-Fructose 6-phosphate + D-Glyceraldehyde 3-phosphate <=> D-Erythrose 4-phosphate + D-Xylulose 5-phosphate (R01067, EC 2.2.1.1). Catalysed by transketolase: tkt (MW1229).
2) D-Erythrose 4-phosphate + D-Fructose 6-phosphate <=> Sedoheptulose 7-phosphate + D-Glyceraldehyde 3-phosphate. Sedoheptulose 7-phosphate + D-Glyceraldehyde 3-phosphate <=> D-Erythrose 4-phosphate + D-Fructose 6-phosphate (R08575, EC 2.2.1.2). Catalysed by transaldolase: ORFID:MW1721 (MW1721).
3) Sedoheptulose 7-phosphate + D-Glyceraldehyde 3-phosphate <=> D-Ribose 5-phosphate + D-Xylulose 5-phosphate (R01641, EC 2.2.1.1). Catalysed by transketolase: tkt.
4) D-Xylulose 5-phosphate <=> D-Ribulose 5-phosphate. D-Ribulose 5-phosphate <=> D-Xylulose 5-phosphate (R01529, EC 5.1.3.1). Catalysed by ribulose-phosphate 3-epimerase: cfxE (MW1105).
5) D-Ribulose 5-phosphate <=> D-Ribose 5-phosphate. D-Ribose 5-phosphate <=> D-Ribulose 5-phosphate (R01056, EC 5.3.1.6). Catalysed by ribose 5-phosphate isomerase A: ORFID:MW2256 (MW2256).

## Formaldehyde assimilation, ribulose monophosphate pathway (module M00345, complete in this genome)
1) D-Ribulose 5-phosphate + Formaldehyde <=> D-arabino-Hex-3-ulose 6-phosphate (R05338, EC 4.1.2.43). Catalysed by 3-hexulose-6-phosphate synthase: ORFID:MW0525 (MW0525).
2) D-arabino-Hex-3-ulose 6-phosphate <=> D-Fructose 6-phosphate (R05339, EC 5.3.1.27). Catalysed by 6-phospho-3-hexuloisomerase: MW0526.
3) D-Fructose 6-phosphate <=> D-Fructose 1,6-bisphosphate. ATP + D-Fructose 6-phosphate <=> ADP + D-Fructose 1,6-bisphosphate (R00756, EC 2.7.1.11). Catalysed by 6-phosphofructokinase 1: pfk (MW1642).
4) D-Fructose 1,6-bisphosphate <=> D-Glyceraldehyde 3-phosphate. D-Fructose 1,6-bisphosphate <=> Glycerone phosphate + D-Glyceraldehyde 3-phosphate (R01068, EC 4.1.2.13). Catalysed by fructose-bisphosphate aldolase, class I: ORFID:MW2525 (MW2525); fructose-bisphosphate aldolase, class II: fbaA (MW2049).

## Citrate cycle, first carbon oxidation, oxaloacetate => 2-oxoglutarate (module M00010, complete in this genome)
1) Oxaloacetate + Acetyl-CoA => Citrate. Citrate + CoA <=> Acetyl-CoA + H2O + Oxaloacetate (R00351, EC 2.3.3.5). Catalysed by 2-methylcitrate synthase: citZ (MW1639).
2) Citrate => Isocitrate. Citrate <=> cis-Aconitate + H2O (R01325, EC 4.2.1.3). Catalysed by aconitate hydratase A / 2-methylisocitrate dehydratase: citB (MW1237). Then: Isocitrate <=> cis-Aconitate + H2O (R01900, EC 4.2.1.3). Catalysed by aconitate hydratase A / 2-methylisocitrate dehydratase: citB. Alternatively: Citrate <=> Isocitrate (R01324, EC 4.2.1.3). Catalysed by aconitate hydratase A / 2-methylisocitrate dehydratase: citB.
3) Isocitrate => 2-Oxoglutarate. Isocitrate + NADP+ <=> Oxalosuccinate + NADPH + H+ (R01899, EC 1.1.1.42). Catalysed by isocitrate dehydrogenase: citC (MW1638). Then: Oxalosuccinate <=> 2-Oxoglutarate + CO2 (R00268, EC 1.1.1.42). Catalysed by isocitrate dehydrogenase: citC. Alternatively: Isocitrate + NADP+ <=> 2-Oxoglutarate + CO2 + NADPH + H+ (R00267, EC 1.1.1.42). Catalysed by isocitrate dehydrogenase: citC.

## Arginine biosynthesis, ornithine => arginine (module M00844, complete in this genome)
1) Carbamoyl phosphate + L-Ornithine => L-Citrulline. Carbamoyl phosphate + L-Ornithine <=> Orthophosphate + L-Citrulline (R01398, EC 2.1.3.3). Catalysed by ornithine carbamoyltransferase: argF (MW1050), arcB (MW2555).
2) L-Citrulline + L-Aspartate => N-(L-Arginino)succinate. ATP + L-Citrulline + L-Aspartate <=> AMP + Diphosphate + N-(L-Arginino)succinate (R01954, EC 6.3.4.5). Catalysed by argininosuccinate synthase: argG (MW0843).
3) N-(L-Arginino)succinate => L-Arginine + Fumarate. N-(L-Arginino)succinate <=> Fumarate + L-Arginine (R01086, EC 4.3.2.1). Catalysed by argininosuccinate lyase: argH (MW0842).

## Cysteine biosynthesis, serine => cysteine (module M00021, complete in this genome)
1) L-Serine => O-Acetyl-L-serine. L-Serine + Acetyl-CoA <=> O-Acetyl-L-serine + CoA (R00586, EC 2.3.1.30). Catalysed by serine O-acetyltransferase: cysE (MW0484).
2) O-Acetyl-L-serine + Hydrogen sulfide => L-Cysteine. O-Acetyl-L-serine + Hydrogen sulfide <=> L-Cysteine + Acetate (R00897, EC 2.5.1.47). Catalysed by cysteine synthase: cysK (MW0468).

## Lysine biosynthesis, acetyl-DAP pathway, aspartate => lysine (module M00525, partly present)
1) L-Aspartate => 4-Phospho-L-aspartate. Reaction R00480 (ORFID:MW1214, lysC), as in step 1 of module M00017.
2) 4-Phospho-L-aspartate => L-Aspartate 4-semialdehyde. Reaction R02291 (asd), as in step 2 of module M00017.
3) L-Aspartate 4-semialdehyde => (2S,4S)-4-Hydroxy-2,3,4,5-tetrahydrodipicolinate. L-Aspartate 4-semialdehyde + Pyruvate <=> (2S,4S)-4-Hydroxy-2,3,4,5-tetrahydrodipicolinate + H2O (R10147, EC 4.3.3.7). Catalysed by 4-hydroxy-tetrahydrodipicolinate synthase: dapA (MW1283).
4) (2S,4S)-4-Hydroxy-2,3,4,5-tetrahydrodipicolinate => 2,3,4,5-Tetrahydrodipicolinate. 2,3,4,5-Tetrahydrodipicolinate + NAD+ + H2O <=> (2S,4S)-4-Hydroxy-2,3,4,5-tetrahydrodipicolinate + NADH + H+ (R04198, EC 1.17.1.8). Catalysed by 4-hydroxy-tetrahydrodipicolinate reductase: dapB (MW1284). Alternatively: 2,3,4,5-Tetrahydrodipicolinate + NADP+ + H2O <=> (2S,4S)-4-Hydroxy-2,3,4,5-tetrahydrodipicolinate + NADPH + H+ (R04199, EC 1.17.1.8). Catalysed by 4-hydroxy-tetrahydrodipicolinate reductase: dapB.
5) 2,3,4,5-Tetrahydrodipicolinate => N-Acetyl-L-2-amino-6-oxopimelate. 2,3,4,5-Tetrahydrodipicolinate + Acetyl-CoA + H2O <=> N-Acetyl-L-2-amino-6-oxopimelate + CoA (R04364, EC 2.3.1.89). Catalysed by tetrahydrodipicolinate N-acetyltransferase: dapD (MW1285).
6) N-Acetyl-L-2-amino-6-oxopimelate => N6-Acetyl-LL-2,6-diaminoheptanedioate. N6-Acetyl-LL-2,6-diaminoheptanedioate + 2-Oxoglutarate <=> N-Acetyl-L-2-amino-6-oxopimelate + L-Glutamate (R04467, EC 2.6.1.-). Catalysed by aminotransferase: HisC homolog (MW0933).
7) N6-Acetyl-LL-2,6-diaminoheptanedioate => LL-2,6-Diaminoheptanedioate. Reaction R02733. No gene is listed for this step.
8) LL-2,6-Diaminoheptanedioate => meso-2,6-Diaminoheptanedioate. Reaction R02735. No gene is listed for this step.
9) meso-2,6-Diaminoheptanedioate => L-Lysine. meso-2,6-Diaminoheptanedioate <=> L-Lysine + CO2 (R00451, EC 4.1.1.20). Catalysed by diaminopimelate decarboxylase: lysA (MW1288).

## Histidine biosynthesis, PRPP => histidine (module M00026, partly present)
1) 5-Phospho-alpha-D-ribose 1-diphosphate => 1-(5-Phospho-D-ribosyl)-ATP. 1-(5-Phospho-D-ribosyl)-ATP + Diphosphate <=> ATP + 5-Phospho-alpha-D-ribose 1-diphosphate (R01071, EC 2.4.2.17). Catalysed by ATP phosphoribosyltransferase: hisG (MW2598).
2) 1-(5-Phospho-D-ribosyl)-ATP => Phosphoribosyl-AMP. 1-(5-Phospho-D-ribosyl)-ATP + H2O <=> Phosphoribosyl-AMP + Diphosphate (R04035, EC 3.6.1.31). Catalysed by phosphoribosyl-AMP cyclohydrolase / phosphoribosyl-ATP pyrophosphohydrolase: hisI (MW2591).
3) Phosphoribosyl-AMP => 5-(5-Phospho-D-ribosylaminoformimino)-1-(5-phosphoribosyl)-imidazole-4-carboxamide. Phosphoribosyl-AMP + H2O <=> 5-(5-Phospho-D-ribosylaminoformimino)-1-(5-phosphoribosyl)-imidazole-4-carboxamide (R04037, EC 3.5.4.19). Catalysed by phosphoribosyl-AMP cyclohydrolase / phosphoribosyl-ATP pyrophosphohydrolase: hisI.
4) 5-(5-Phospho-D-ribosylaminoformimino)-1-(5-phosphoribosyl)-imidazole-4-carboxamide <=> N-(5'-Phospho-D-1'-ribulosylformimino)-5-amino-1-(5''-phospho-D-ribosyl)-4-imidazolecarboxamide (R04640, EC 5.3.1.16). Catalysed by phosphoribosylformimino-5-aminoimidazole carboxamide ribotide isomerase: ORFID:MW2593 (MW2593).
5) N-(5'-Phospho-D-1'-ribulosylformimino)-5-amino-1-(5''-phospho-D-ribosyl)-4-imidazolecarboxamide => D-erythro-1-(Imidazol-4-yl)glycerol 3-phosphate. N-(5'-Phospho-D-1'-ribulosylformimino)-5-amino-1-(5''-phospho-D-ribosyl)-4-imidazolecarboxamide + L-Glutamine <=> D-erythro-1-(Imidazol-4-yl)glycerol 3-phosphate + 1-(5'-Phosphoribosyl)-5-amino-4-imidazolecarboxamide + L-Glutamate (R04558, EC 4.3.2.10). Catalysed by imidazole glycerol-phosphate synthase subunit HisF: hisF (MW2592); imidazole glycerol-phosphate synthase subunit HisH: hisH (MW2594).
6) D-erythro-1-(Imidazol-4-yl)glycerol 3-phosphate => 3-(Imidazol-4-yl)-2-oxopropyl phosphate. D-erythro-1-(Imidazol-4-yl)glycerol 3-phosphate <=> 3-(Imidazol-4-yl)-2-oxopropyl phosphate + H2O (R03457, EC 4.2.1.19). Catalysed by imidazoleglycerol-phosphate dehydratase: hisB (MW2595).
7) 3-(Imidazol-4-yl)-2-oxopropyl phosphate => L-Histidinol phosphate. L-Histidinol phosphate + 2-Oxoglutarate <=> 3-(Imidazol-4-yl)-2-oxopropyl phosphate + L-Glutamate (R03243, EC 2.6.1.9). Catalysed by histidinol-phosphate aminotransferase: ORFID:MW0686 (MW0686), ORFID:MW2596 (MW2596).
8) L-Histidinol phosphate => L-Histidinol. Reaction R03013. No gene is listed for this step.
9) L-Histidinol => L-Histidinal. L-Histidinol + NAD+ <=> L-Histidinal + NADH + H+ (R03012, EC 1.1.1.23). Catalysed by histidinol dehydrogenase: ORFID:MW2597 (MW2597).
10) L-Histidinal => L-Histidine. L-Histidinal + H2O + NAD+ <=> L-Histidine + NADH + H+ (R01163, EC 1.1.1.23). Catalysed by histidinol dehydrogenase: ORFID:MW2597.

## Cysteine biosynthesis, methionine => cysteine (module M00609, partly present)
1) L-Methionine => S-Adenosyl-L-methionine. Orthophosphate + Diphosphate + S-Adenosyl-L-methionine <=> ATP + L-Methionine + H2O (R00177, EC 2.5.1.6). Catalysed by S-adenosylmethionine synthetase: metK (MW1728).
2) S-Adenosyl-L-methionine => S-Adenosyl-L-homocysteine. Reaction R10404. No gene is listed for this step.
3) S-Adenosyl-L-homocysteine => S-Ribosyl-L-homocysteine. S-Adenosyl-L-homocysteine + H2O <=> S-Ribosyl-L-homocysteine + Adenine (R00194, EC 3.2.2.9). Catalysed by adenosylhomocysteine nucleosidase: pfS (MW1550).
4) S-Ribosyl-L-homocysteine => L-Homocysteine. S-Ribosyl-L-homocysteine <=> (S)-4,5-Dihydroxypentane-2,3-dione + L-Homocysteine (R01291, EC 4.4.1.21). Catalysed by S-ribosylhomocysteine lyase: luxS (MW2058).
5) L-Homocysteine => L-Cystathionine. O-Acetyl-L-serine + L-Homocysteine <=> L-Cystathionine + Acetate (R10305, EC 2.5.1.134). Catalysed by cystathionine beta-synthase (O-acetyl-L-serine): cysM (MW0414).
6) L-Cystathionine => L-Cysteine. L-Cystathionine + H2O <=> L-Cysteine + Ammonia + 2-Oxobutanoate (R01001, EC 4.4.1.1). Catalysed by cystathionine gamma-lyase / homocysteine desulfhydrase: metB (MW0415).

## Ornithine biosynthesis, glutamate => ornithine (module M00028, partly present)
1) L-Glutamate => N-Acetyl-L-glutamate. Acetyl-CoA + L-Glutamate <=> CoA + N-Acetyl-L-glutamate (R00259, EC 2.3.1.1). Catalysed by glutamate N-acetyltransferase / amino-acid N-acetyltransferase: argJ (MW0157).
2) N-Acetyl-L-glutamate => N-Acetyl-L-glutamate 5-phosphate. ATP + N-Acetyl-L-glutamate <=> ADP + N-Acetyl-L-glutamate 5-phosphate (R02649, EC 2.7.2.8). Catalysed by acetylglutamate kinase: ORFID:MW0156 (MW0156).
3) N-Acetyl-L-glutamate 5-phosphate => N-Acetyl-L-glutamate 5-semialdehyde. N-Acetyl-L-glutamate 5-semialdehyde + Orthophosphate + NADP+ <=> N-Acetyl-L-glutamate 5-phosphate + NADPH + H+ (R03443, EC 1.2.1.38). Catalysed by N-acetyl-gamma-glutamyl-phosphate reductase: argC (MW0158).
4) N-Acetyl-L-glutamate 5-semialdehyde => N-Acetylornithine. Reaction R02283. No gene is listed for this step.
5) N-Acetylornithine => L-Ornithine. N-Acetylornithine + L-Glutamate <=> L-Ornithine + N-Acetyl-L-glutamate (R02282, EC 2.3.1.35). Catalysed by glutamate N-acetyltransferase / amino-acid N-acetyltransferase: argJ.

## Phenylalanine biosynthesis, chorismate => phenylpyruvate => phenylalanine (module M00024, partly present)
1) Chorismate <=> Prephenate (R01715, EC 5.4.99.5). Catalysed by chorismate mutase: ORFID:MW1593 (MW1593); 3-deoxy-7-phosphoheptulonate synthase / chorismate mutase: ORFID:MW1680.
2) Prephenate => Phenylpyruvate. Prephenate <=> Phenylpyruvate + H2O + CO2 (R01373, EC 4.2.1.51). Catalysed by prephenate dehydratase: ORFID:MW1856 (MW1856).
3) Phenylpyruvate => L-Phenylalanine. L-Phenylalanine + 2-Oxoglutarate <=> Phenylpyruvate + L-Glutamate (R00694, EC 2.6.1.9). Catalysed by histidinol-phosphate aminotransferase: ORFID:MW0686, ORFID:MW2596.

## Tyrosine biosynthesis, chorismate => HPP => tyrosine (module M00025, partly present)
1) Chorismate => Prephenate. Reaction R01715 (ORFID:MW1593, ORFID:MW1680), as in step 1 of module M00024.
2) Prephenate => 3-(4-Hydroxyphenyl)pyruvate. Prephenate + NAD+ <=> 3-(4-Hydroxyphenyl)pyruvate + CO2 + NADH + H+ (R01728, EC 1.3.1.12). Catalysed by prephenate dehydrogenase: tyrA (MW1252).
3) 3-(4-Hydroxyphenyl)pyruvate => L-Tyrosine. L-Tyrosine + 2-Oxoglutarate <=> 3-(4-Hydroxyphenyl)pyruvate + L-Glutamate (R00734, EC 2.6.1.9). Catalysed by histidinol-phosphate aminotransferase: ORFID:MW0686, ORFID:MW2596.

## Isoleucine biosynthesis, pyruvate => 2-oxobutanoate (module M00535, partly present)
1) Pyruvate => (R)-2-Methylmalate. Reaction R07399. No gene is listed for this step.
2) (R)-2-Methylmalate => 2-Methylmaleate. (R)-2-Methylmalate <=> 2-Methylmaleate + H2O (R03896, EC 4.2.1.35). Catalysed by 3-isopropylmalate/(R)-2-methylmalate dehydratase large subunit: leuC (MW1983); 3-isopropylmalate/(R)-2-methylmalate dehydratase small subunit: leuD (MW1984).
3) 2-Methylmaleate => D-erythro-3-Methylmalate. 2-Methylmaleate + H2O <=> D-erythro-3-Methylmalate (R03898, EC 4.2.1.35). Catalysed by 3-isopropylmalate/(R)-2-methylmalate dehydratase large subunit: leuC; 3-isopropylmalate/(R)-2-methylmalate dehydratase small subunit: leuD.
4) D-erythro-3-Methylmalate => 2-Oxobutanoate. 2-Oxobutanoate + CO2 + NADH + H+ <=> D-erythro-3-Methylmalate + NAD+ (R00994, EC 1.1.1.85). Catalysed by 3-isopropylmalate dehydrogenase: leuB (MW1982).

## Further reactions
N-Succinyl-LL-2,6-diaminoheptanedioate => LL-2,6-Diaminoheptanedioate. N-Succinyl-LL-2,6-diaminoheptanedioate + H2O <=> Succinate + LL-2,6-Diaminoheptanedioate (R02734, EC 3.5.1.18). Catalysed by succinyl-diaminopimelate desuccinylase: ORFID:MW1694 (MW1694), ORFID:MW1943 (MW1943).
L-Threonine => 2-Oxobutanoate. L-Threonine <=> 2-Oxobutanoate + Ammonia (R00996, EC 4.3.1.19). Catalysed by threonine dehydratase: ORFID:MW1327 (MW1327), ilvA (MW1985).
L-Arginine => L-Ornithine + Urea. L-Arginine + H2O <=> L-Ornithine + Urea (R00551, EC 3.5.3.1). Catalysed by arginase: arg (MW2091).
O-Phospho-L-homoserine => L-Threonine. O-Phospho-L-homoserine + H2O <=> L-Threonine + Orthophosphate (R01466, EC 4.2.3.1). Catalysed by threonine synthase: thrC (MW1216).
(S)-1-Pyrroline-5-carboxylate => L-Proline. L-Proline + NADP+ <=> (S)-1-Pyrroline-5-carboxylate + NADPH + H+ (R01251, EC 1.5.1.2). Catalysed by pyrroline-5-carboxylate reductase: ORFID:MW1457 (MW1457).
3-Phospho-D-glycerate <=> 3-Phosphonooxypyruvate. 3-Phospho-D-glycerate + NAD+ <=> 3-Phosphonooxypyruvate + NADH + H+ (R01513, EC 1.1.1.95). Catalysed by D-3-phosphoglycerate dehydrogenase / 2-oxoglutarate reductase: serA (MW1666).
L-Arogenate => L-Phenylalanine. L-Arogenate <=> L-Phenylalanine + H2O + CO2 (R00691, EC 4.2.1.51). Catalysed by prephenate dehydratase: ORFID:MW1856.
D-Ribose 5-phosphate => 5-Phospho-alpha-D-ribose 1-diphosphate. ATP + D-Ribose 5-phosphate <=> AMP + 5-Phospho-alpha-D-ribose 1-diphosphate (R01049, EC 2.7.6.1). Catalysed by ribose-phosphate pyrophosphokinase: prs (MW0455).
Pyruvate => Oxaloacetate. ATP + Pyruvate + HCO3- <=> ADP + Orthophosphate + Oxaloacetate (R00344, EC 6.4.1.1). Catalysed by pyruvate carboxylase: pycA (MW0997).
3-Methyl-2-oxobutanoic acid => alpha-Isopropylmalate. alpha-Isopropylmalate + CoA <=> Acetyl-CoA + 3-Methyl-2-oxobutanoic acid + H2O (R01213, EC 2.3.3.13). Catalysed by 2-isopropylmalate synthase: ORFID:MW0859 (MW0859), leuA (MW1981).
alpha-Isopropylmalate => (2R,3S)-3-Isopropylmalate. (2R,3S)-3-Isopropylmalate <=> alpha-Isopropylmalate (R10170, EC 4.2.1.33). Catalysed by 3-isopropylmalate/(R)-2-methylmalate dehydratase large subunit: leuC; 3-isopropylmalate/(R)-2-methylmalate dehydratase small subunit: leuD.
(2R,3S)-3-Isopropylmalate => 4-Methyl-2-oxopentanoate. (2R,3S)-3-Isopropylmalate + NAD+ <=> 4-Methyl-2-oxopentanoate + CO2 + NADH + H+ (R10052, EC 1.1.1.85). Catalysed by 3-isopropylmalate dehydrogenase: leuB.
L-Glutamate => L-Glutamine. ATP + L-Glutamate + Ammonia <=> ADP + Orthophosphate + L-Glutamine (R00253, EC 6.3.1.2). Catalysed by glutamine synthetase: glnA (MW1192).
L-Glutamine => L-Glutamate. 2 L-Glutamate + NADP+ <=> L-Glutamine + 2-Oxoglutarate + NADPH + H+ (R00114, EC 1.4.1.13). Catalysed by glutamate synthase (NADPH) large chain: gltB (MW0426); glutamate synthase (NADPH) small chain: gltD (MW0427).
L-Threonine <=> Glycine. L-Threonine <=> Glycine + Acetaldehyde (R00751, EC 4.1.2.48). Catalysed by threonine aldolase: MW1203.
Glycine <=> L-Serine. 5,10-Methylenetetrahydrofolate + Glycine + H2O <=> Tetrahydrofolate + L-Serine (R00945, EC 2.1.2.1). Catalysed by glycine hydroxymethyltransferase: glyA (MW2037).
L-Serine => Pyruvate. L-Serine <=> Pyruvate + Ammonia (R00220, EC 4.3.1.17, 4.3.1.19). Catalysed by L-serine dehydratase: ORFID:MW2451 (MW2451), ORFID:MW2452 (MW2452); threonine dehydratase: ORFID:MW1327, ilvA.
(S)-1-Pyrroline-5-carboxylate => L-Proline. L-Proline + NAD+ <=> (S)-1-Pyrroline-5-carboxylate + NADH + H+ (R01248, EC 1.5.1.2). Catalysed by pyrroline-5-carboxylate reductase: ORFID:MW1457.
O-Phospho-L-serine => L-Cysteine. O-Phospho-L-serine + Hydrogen sulfide <=> L-Cysteine + Orthophosphate (R07274, EC 2.5.1.47). Catalysed by cysteine synthase: cysK.
L-Histidinol => L-Histidine. L-Histidinol + 2 NAD+ + H2O <=> L-Histidine + 2 NADH + 2 H+ (R01158, EC 1.1.1.23). Catalysed by histidinol dehydrogenase: ORFID:MW2597.
L-Leucine <=> 4-Methyl-2-oxopentanoate. L-Leucine + 2-Oxoglutarate <=> 4-Methyl-2-oxopentanoate + L-Glutamate (R01090, EC 2.6.1.42). Catalysed by branched-chain amino acid aminotransferase: ilvE.

## Modules complete in this genome
Valine/isoleucine biosynthesis, pyruvate => valine / 2-oxobutanoate => isoleucine (M00019)
Cysteine biosynthesis, serine => cysteine (M00021)
Shikimate pathway, phosphoenolpyruvate + erythrose-4P => chorismate (M00022)
Tryptophan biosynthesis, chorismate => tryptophan (M00023)
Formaldehyde assimilation, ribulose monophosphate pathway (M00345)
Citrate cycle, first carbon oxidation, oxaloacetate => 2-oxoglutarate (M00010)
Glycolysis, core module involving three-carbon compounds (M00002)
PRPP biosynthesis, ribose-5P => PRPP (M00005)
Pentose phosphate pathway, non-oxidative phase, fructose-6P => ribose-5P (M00007)
Methionine biosynthesis, aspartate => homoserine => methionine (M00017)
Threonine biosynthesis, aspartate => homoserine => threonine (M00018)
Isoleucine biosynthesis, threonine => 2-oxobutanoate => isoleucine (M00570)
Pentose phosphate pathway, archaea, fructose-6P => ribose-5P (M00580)
Leucine biosynthesis, 2-oxoisovalerate => 2-oxoisocaproate (M00432)
Arginine biosynthesis, ornithine => arginine (M00844)
